Cardiolipin Biosynthesis CL(i-13:0/a-25:0/i-19:0/i-15:0) (SMP0056803, PW057724)

Organism: Homo sapiens
Category: Metabolite Pathway / Disease

Summary:
Cardiolipin (CL) is an important component of the inner mitochondrial membrane where it constitutes about 20% of the total lipid composition. It is essential for the optimal function of numerous enzymes that are involved in mitochondrial energy metabolism. (Wikipedia) Cardiolipin biosynthesis occurs mainly in the mitochondria, but there also exists an alternative synthesis route for CDP-diacylglycerol that takes place in the endoplasmic reticulum. This second route may supplement this pathway. All membrane-localized enzymes are coloured dark green in the image. First, dihydroxyacetone phosphate (or glycerone phosphate) from glycolysis is used by the cytosolic enzyme glycerol-3-phosphate dehydrogenase [NAD(+)] to synthesize sn-glycerol 3-phosphate. Second, the mitochondrial outer membrane enzyme glycerol-3-phosphate acyltransferase esterifies an acyl-group to the sn-1 position of sn-glycerol 3-phosphate to form 1-acyl-sn-glycerol 3-phosphate (lysophosphatidic acid or LPA). Third, the enzyme 1-acyl-sn-glycerol-3-phosphate acyltransferase converts LPA into phosphatidic acid (PA or 1,2-diacyl-sn-glycerol 3-phosphate) by esterifying an acyl-group to the sn-2 position of the glycerol backbone. PA is then transferred to the inner mitochondrial membrane to continue cardiolipin synthesis. Fourth, magnesium-dependent phosphatidate cytidylyltransferase catalyzes the conversion of PA into CDP-diacylglycerol. Fifth, CDP-diacylglycerol--glycerol-3-phosphate 3-phosphatidyltransferase synthesizes phosphatidylglycerophosphate (PGP). Sixth, phosphatidylglycerophosphatase and protein-tyrosine phosphatase dephosphorylates PGP to form phosphatidylglycerol (PG). Last, cardiolipin synthase catalyzes the synthesis of cardiolipin by transferring a phosphatidyl group from a second CDP-diacylglycerol to PG. It requires a divalent metal cation cofactor. Newly synthesized cardiolipins undergo remodeling, a process carried out by the enzyme tafazzin. A mutated tafazzin gene disrupts this post-synthetic remodeling and causes Barth syndrome (BTHS), an X-linked human disease (PMID: 16973164). BTHS patients seem to lack acyl specificity and consequently, many potential cardiolipin species can exist (PMID: 16226238).

Steps:
1. NADH + Dihydroxyacetone phosphate + Hydrogen Ion => NAD + Glycerol 3-phosphate; catalyst: Glycerol-3-phosphate dehydrogenase [NAD(+)], cytoplasmic (GPD1)
2. Isotridecanoyl-CoA + Glycerol 3-phosphate => Coenzyme A + LPA(i-13:0/0:0); catalyst: Glycerol-3-phosphate acyltransferase 1, mitochondrial (GPAM)
3. LPA(i-13:0/0:0) + Anteisopentacosanoyl-CoA => Coenzyme A + PA(i-13:0/a-25:0); catalyst: 1-acyl-sn-glycerol-3-phosphate acyltransferase epsilon (AGPAT5)
4. Cytidine triphosphate + PA(i-13:0/a-25:0) => CDP-DG(i-13:0/a-25:0) + Pyrophosphate; catalyst: Phosphatidate cytidylyltransferase 2 (CDS2); EC 2.7.7.41
5. CDP-DG(i-13:0/a-25:0) + Glycerol 3-phosphate => Cytidine monophosphate + PGP(i-13:0/a-25:0); catalyst: CDP-diacylglycerol--glycerol-3-phosphate 3-phosphatidyltransferase, mitochondrial (PGS1); EC 2.7.8.5
6. Water + PGP(i-13:0/a-25:0) => PG(i-13:0/a-25:0) + Phosphate; catalyst: Phosphatidylglycerophosphatase and protein-tyrosine phosphatase 1 (PTPMT1)
7. CDP-DG(i-19:0/i-15:0) + PG(i-13:0/a-25:0) => Cytidine monophosphate + CL(i-13:0/a-25:0/i-19:0/i-15:0); catalyst: Cardiolipin synthase (CRLS1)

Linked pathways:
Glycolysis via Dihydroxyacetone phosphate

Proteins:
Phosphatidate cytidylyltransferase 2 (CDS2, O95674); Cardiolipin synthase (CRLS1, Q9UJA2); CDP-diacylglycerol--glycerol-3-phosphate 3-phosphatidyltransferase, mitochondrial (PGS1, Q32NB8); Glycerol-3-phosphate acyltransferase 1, mitochondrial (GPAM, Q9HCL2); Glycerol-3-phosphate dehydrogenase [NAD(+)], cytoplasmic (GPD1, P21695); Phosphatidylglycerophosphatase and protein-tyrosine phosphatase 1 (PTPMT1, Q8WUK0); 1-acyl-sn-glycerol-3-phosphate acyltransferase epsilon (AGPAT5, Q9NUQ2)

Metabolites:
Anteisopentacosanoyl-CoA; CDP-DG(i-13:0/a-25:0); CDP-DG(i-19:0/i-15:0); CL(i-13:0/a-25:0/i-19:0/i-15:0); Coenzyme A; Cytidine monophosphate; Cytidine triphosphate; Dihydroxyacetone phosphate; Glycerol 3-phosphate; Hydrogen Ion; Isotridecanoyl-CoA; LPA(i-13:0/0:0); NAD; NADH; PA(i-13:0/a-25:0); PG(i-13:0/a-25:0); PGP(i-13:0/a-25:0); Phosphate; Pyrophosphate; Water

References:
PMID 16678169, PMID 21173190, PMID 22409430, PMID 18238778, PMID 16460752, PMID 24549054, PMID 7772607, PMID 14702039, PMID 17974005